Oxidative Phosphorylation in Myxococcus xanthus DK 1622
Subsystem of KBase model GCF_000012685.1, a genome-scale metabolic model of Myxococcus xanthus DK 1622. It holds 8 reactions and 12 genes.
The model file names no subsystems; reactions are grouped by the subsystem or pathway that their identifiers have in BiGG, VMH, KEGG or MetaCyc, so a group may be only a fragment of its pathway.

reaction | equation | compartment | EC | gene rule | PMID
rxn10118_c0: hydrogenase (ubiquinone-8: 2 protons) | 2 H+ [cytosol] + H2 [cytosol] + Ubiquinone-8 [cytosol] -> 2 H+ [extracellular space] + Ubiquinol-8 [cytosol] | several | 1.18.99.1 | MXAN_RS33470 | -
rxn10126_c0: succinate dehyrdogenase | FADH2 + Ubiquinone-8 -> FAD + H+ + Ubiquinol-8 | cytosol | - | (MXAN_RS25380 and sdhB and sdhA and MXAN_RS25390) or MXAN_RS05145 | -
rxn08976_c0: quinone reductase | NADH + H+ + 2-Demethylmenaquinone 8 -> NAD + 2-Demethylmenaquinol 8 | cytosol | 1.6.5.2, 1.6.5.3 | MXAN_RS06995 and MXAN_RS01880 | -
rxn10125_c0: NAD(P) transhydrogenase | NADH [cytosol] + NADP [cytosol] + 2 H+ [extracellular space] <-> NAD [cytosol] + NADPH [cytosol] + 2 H+ [cytosol] | several | 1.6.1.1 | sthA | -
rxn10120_c0: Nitrate reductase (Ubiquinol-8) | 2 H+ [cytosol] + Nitrate [cytosol] + Ubiquinol-8 [cytosol] -> H2O [cytosol] + 2 H+ [extracellular space] + Nitrite [cytosol] + Ubiquinone-8 [cytosol] | several | 1.7.99.4 | MXAN_RS26940 | -
rxn10121_c0: Nitrate reductase (Menaquinol-8) | 2 H+ [cytosol] + Nitrate [cytosol] + Menaquinol 8 [cytosol] <-> H2O [cytosol] + 2 H+ [extracellular space] + Nitrite [cytosol] + Menaquinone 8 [cytosol] | several | - | MXAN_RS26940 | -
rxn08971_c0: NADH dehydrogenase (menaquinone-8 & 0 protons) | NADH + H+ + Menaquinone 8 -> NAD + Menaquinol 8 | cytosol | 1.6.5.3 | MXAN_RS01880 and MXAN_RS06995 | -
rxn10806_c0: cytochrome oxidase bd (menaquinol-8: 2 protons) | 0.5 O2 [cytosol] + 2 H+ [cytosol] + Menaquinol 8 [cytosol] -> H2O [cytosol] + 2 H+ [extracellular space] + Menaquinone 8 [cytosol] | several | - | MXAN_RS33470 or MXAN_RS33465 or MXAN_RS25395 or MXAN_RS05145 | -